# Metabolic pathways - Actinia tenebrosa (Australian red waratah sea anemone) (part 2 of 11)
KEGG pathway aten01100
Organism: Actinia tenebrosa (Australian red waratah sea anemone) (Eukaryotes > Animals > other Eumetazoa > Cnidarians)
Genes are placed on KEGG's reference pathway by orthology. The organism may not use every step.

[O-glycan biosynthesis, mannose type (core M3) (module M00872, complete in this genome)]
Step 4: O-mannose core M3 <=> Phospho-core M3. O-mannose core M3 + ATP <=> Phospho-core M3 + ADP (R12293, EC 2.7.1.183). Catalysed by glycoprotein-mannosyl O6-kinase: 116292519.
Step 5: New starting compound: CTP + D-Ribitol 5-phosphate <=> CDP-ribitol. CTP + D-Ribitol 5-phosphate <=> Diphosphate + CDP-ribitol (R02921, EC 2.7.7.40). Catalysed by D-ribitol-5-phosphate cytidylyltransferase: 116296627.
Step 6: CDP-ribitol + Phospho-core M3 <=> (GalNAc)1 (GlcNAc)1 (Man)1 (Rib-ol)1 (P)2 (Ser/Thr)1. Phospho-core M3 + CDP-ribitol <=> G13093 + CMP (R12294, EC 2.7.8.-). Catalysed by fukutin: 116302675.
Step 7: (GalNAc)1 (GlcNAc)1 (Man)1 (Rib-ol)1 (P)2 (Ser/Thr)1 <=> (GalNAc)1 (GlcNAc)1 (Man)1 (Rib-ol)2 (P)3 (Ser/Thr)1. G13093 + CDP-ribitol <=> G13094 + CMP (R12295, EC 2.7.8.-). Catalysed by fukutin-related protein: 116294890, 116303658, 116306763, 116308737.
Step 8: (GalNAc)1 (GlcNAc)1 (Man)1 (Rib-ol)2 (P)3 (Ser/Thr)1 <=> (GalNAc)1 (GlcNAc)1 (Man)1 (Rib-ol)2 (Xyl)1 (P)3 (Ser/Thr)1. UDP-D-xylose + G13094 <=> UDP + G13095 (R12244, EC 2.4.2.61). Catalysed by alpha-dystroglycan beta1,4-xylosyltransferase: 116306927.
Step 9: (GalNAc)1 (GlcNAc)1 (Man)1 (Rib-ol)2 (Xyl)1 (P)3 (Ser/Thr)1 <=> (GalNAc)1 (GlcA)1 (GlcNAc)1 (Man)1 (Rib-ol)2 (Xyl)1 (P)3 (Ser/Thr)1. G13095 + UDP-D-glucuronate <=> G13096 + UDP (R12296, EC 2.4.1.-). Catalysed by beta-1,4-glucuronyltransferase 1: 116306402.
Step 10: (GalNAc)1 (GlcA)1 (GlcNAc)1 (Man)1 (Rib-ol)2 (Xyl)1 (P)3 (Ser/Thr)1 <=> (GalNAc)1 (GlcA)1 (GlcNAc)1 (Man)1 (Rib-ol)2 (Xyl)2 (P)3 (Ser/Thr)1. G13096 + UDP-D-xylose <=> G13097 + UDP (R12297, EC 2.4.2.-). Catalysed by glycosyltransferase-like protein LARGE: 116307961.
Step 11: (GalNAc)1 (GlcA)1 (GlcNAc)1 (Man)1 (Rib-ol)2 (Xyl)2 (P)3 (Ser/Thr)1 <=> (GalNAc)1 (GlcA)2 (GlcNAc)1 (Man)1 (Rib-ol)2 (Xyl)2 (P)3 (Ser/Thr)1. G13097 + UDP-D-glucuronate <=> G13098 + UDP (R12298, EC 2.4.1.-). Catalysed by glycosyltransferase-like protein LARGE: 116307961.

[De novo purine biosynthesis, PRPP + glutamine => IMP (module M00048, complete in this genome)]
Step 1: 5-Phospho-alpha-D-ribose 1-diphosphate + L-Glutamine <=> 5-Phosphoribosylamine. 5-Phosphoribosylamine + Diphosphate + L-Glutamate <=> L-Glutamine + 5-Phospho-alpha-D-ribose 1-diphosphate + H2O (R01072, EC 2.4.2.14). Catalysed by amidophosphoribosyltransferase: 116293641.
Step 2: 5-Phosphoribosylamine <=> 5'-Phosphoribosylglycinamide. ATP + 5-Phosphoribosylamine + Glycine <=> ADP + Orthophosphate + 5'-Phosphoribosylglycinamide (R04144, EC 6.3.4.13). Catalysed by phosphoribosylamine--glycine ligase / phosphoribosylglycinamide formyltransferase / phosphoribosylformylglycinamidine cyclo-ligase: 116296447.
Step 3: 5'-Phosphoribosylglycinamide <=> 5'-Phosphoribosyl-N-formylglycinamide. 10-Formyltetrahydrofolate + 5'-Phosphoribosylglycinamide <=> Tetrahydrofolate + 5'-Phosphoribosyl-N-formylglycinamide (R04325, EC 2.1.2.2). Catalysed by phosphoribosylamine--glycine ligase / phosphoribosylglycinamide formyltransferase / phosphoribosylformylglycinamidine cyclo-ligase: 116296447.
Step 4: 5'-Phosphoribosyl-N-formylglycinamide <=> 2-(Formamido)-N1-(5'-phosphoribosyl)acetamidine. ATP + 5'-Phosphoribosyl-N-formylglycinamide + L-Glutamine + H2O <=> ADP + Orthophosphate + 2-(Formamido)-N1-(5'-phosphoribosyl)acetamidine + L-Glutamate (R04463, EC 6.3.5.3). Catalysed by phosphoribosylformylglycinamidine synthase: 116300291.
Step 5: 2-(Formamido)-N1-(5'-phosphoribosyl)acetamidine <=> Aminoimidazole ribotide. ATP + 2-(Formamido)-N1-(5'-phosphoribosyl)acetamidine <=> ADP + Orthophosphate + Aminoimidazole ribotide (R04208, EC 6.3.3.1). Catalysed by phosphoribosylamine--glycine ligase / phosphoribosylglycinamide formyltransferase / phosphoribosylformylglycinamidine cyclo-ligase: 116296447.
Step 6: Aminoimidazole ribotide <=> 5-Carboxyamino-1-(5-phospho-D-ribosyl)imidazole. Reaction R07404. No gene is listed for this step.
Step 7: 5-Carboxyamino-1-(5-phospho-D-ribosyl)imidazole <=> 1-(5-Phospho-D-ribosyl)-5-amino-4-imidazolecarboxylate. Reaction R07405. No gene is listed for this step.
  Alternative to steps 6-7: Aminoimidazole ribotide <=> 1-(5-Phospho-D-ribosyl)-5-amino-4-imidazolecarboxylate. 1-(5-Phospho-D-ribosyl)-5-amino-4-imidazolecarboxylate <=> Aminoimidazole ribotide + CO2 (R04209, EC 4.1.1.21). Catalysed by phosphoribosylaminoimidazole carboxylase / phosphoribosylaminoimidazole-succinocarboxamide synthase: 116293642.
Step 8: 1-(5-Phospho-D-ribosyl)-5-amino-4-imidazolecarboxylate <=> 1-(5'-Phosphoribosyl)-5-amino-4-(N-succinocarboxamide)-imidazole. ATP + 1-(5-Phospho-D-ribosyl)-5-amino-4-imidazolecarboxylate + L-Aspartate <=> ADP + Orthophosphate + 1-(5'-Phosphoribosyl)-5-amino-4-(N-succinocarboxamide)-imidazole (R04591, EC 6.3.2.6). Catalysed by phosphoribosylaminoimidazole carboxylase / phosphoribosylaminoimidazole-succinocarboxamide synthase: 116293642.
Step 9: 1-(5'-Phosphoribosyl)-5-amino-4-(N-succinocarboxamide)-imidazole <=> 1-(5'-Phosphoribosyl)-5-amino-4-imidazolecarboxamide. 1-(5'-Phosphoribosyl)-5-amino-4-(N-succinocarboxamide)-imidazole <=> Fumarate + 1-(5'-Phosphoribosyl)-5-amino-4-imidazolecarboxamide (R04559, EC 4.3.2.2). Catalysed by adenylosuccinate lyase: 116302052.
Step 10: 1-(5'-Phosphoribosyl)-5-amino-4-imidazolecarboxamide <=> 1-(5'-Phosphoribosyl)-5-formamido-4-imidazolecarboxamide. 10-Formyltetrahydrofolate + 1-(5'-Phosphoribosyl)-5-amino-4-imidazolecarboxamide <=> Tetrahydrofolate + 1-(5'-Phosphoribosyl)-5-formamido-4-imidazolecarboxamide (R04560, EC 2.1.2.3). Catalysed by phosphoribosylaminoimidazolecarboxamide formyltransferase / IMP cyclohydrolase: 116304669.
Step 11: 1-(5'-Phosphoribosyl)-5-formamido-4-imidazolecarboxamide <=> IMP. IMP + H2O <=> 1-(5'-Phosphoribosyl)-5-formamido-4-imidazolecarboxamide (R01127, EC 3.5.4.10). Catalysed by phosphoribosylaminoimidazolecarboxamide formyltransferase / IMP cyclohydrolase: 116304669.

[Gluconeogenesis, oxaloacetate => fructose-6P (module M00003, complete in this genome)]
Step 1: Oxaloacetate <=> Phosphoenolpyruvate. GTP + Oxaloacetate <=> GDP + Phosphoenolpyruvate + CO2 (R00431, EC 4.1.1.32). Catalysed by phosphoenolpyruvate carboxykinase (GTP): 116303070. Alternatively: ITP + Oxaloacetate <=> IDP + Phosphoenolpyruvate + CO2 (R00726, EC 4.1.1.32). Catalysed by phosphoenolpyruvate carboxykinase (GTP): 116303070.
Step 2: Phosphoenolpyruvate <=> 2-Phospho-D-glycerate. Reaction R00658 (116297526, 116292284), as in step 9 of module M00001.
Step 3: 2-Phospho-D-glycerate <=> 3-Phospho-D-glycerate. Reaction R01518 (116302246), as in step 8 of module M00001.
Step 4: 3-Phospho-D-glycerate <=> 3-Phospho-D-glyceroyl phosphate. Reaction R01512 (116299999), as in step 7 of module M00001.
Step 5: 3-Phospho-D-glyceroyl phosphate <=> D-Glyceraldehyde 3-phosphate. Reaction R01061 (116300146), as in step 6 of module M00001.
Step 6: D-Glyceraldehyde 3-phosphate <=> Glycerone phosphate. Reaction R01015 (116304410), as in step 5 of module M00001.
Step 7: Glycerone phosphate + D-Glyceraldehyde 3-phosphate <=> D-Fructose 1,6-bisphosphate. Reaction R01068 (116288771), as in step 4 of module M00001.
Step 8: D-Fructose 1,6-bisphosphate <=> D-Fructose 6-phosphate. D-Fructose 1,6-bisphosphate + H2O <=> D-Fructose 6-phosphate + Orthophosphate (R00762, EC 3.1.3.11). Catalysed by fructose-1,6-bisphosphatase I: 116299279.

[Glucuronate pathway (uronate pathway) (module M00014, complete in this genome)]
Step 1: UDP-glucose <=> UDP-glucuronate. UDP-glucose + H2O + 2 NAD+ <=> UDP-glucuronate + 2 NADH + 2 H+ (R00286, EC 1.1.1.22). Catalysed by UDPglucose 6-dehydrogenase: 116305250.
Step 2: UDP-glucuronate <=> beta-D-Glucuronoside. UDP-glucuronate + ROH <=> UDP + beta-D-Glucuronoside (R01383, EC 2.4.1.17). Catalysed by glucuronosyltransferase: 116290602, 116291417, 116295243, 116295245, 116297234, 116297237.
Step 3: beta-D-Glucuronoside <=> D-Glucuronate. H2O + beta-D-Glucuronoside <=> D-Glucuronate + Alcohol (R01478, EC 3.2.1.31). Catalysed by beta-glucuronidase: 116296131, 116303320.
Step 4: D-Glucuronate <=> L-Gulonate. L-Gulonate + NADP+ <=> D-Glucuronate + NADPH + H+ (R01481, EC 1.1.1.2). Catalysed by alcohol dehydrogenase (NADP+): 116290956.
Step 5: L-Gulonate <=> 3-Dehydro-L-gulonate. L-Gulonate + NAD+ <=> 3-Dehydro-L-gulonate + NADH + H+ (R02640, EC 1.1.1.45). Catalysed by L-gulonate 3-dehydrogenase: 116303602.
Step 6: 3-Dehydro-L-gulonate <=> L-Xylulose. 3-Dehydro-L-gulonate <=> L-Xylulose + CO2 (R01905, EC 4.1.1.34). Catalysed by dehydro-L-gulonate decarboxylase: 116287052.
Step 7: L-Xylulose <=> Xylitol. Xylitol + NADP+ <=> L-Xylulose + NADPH + H+ (R01904, EC 1.1.1.10). Catalysed by L-xylulose reductase: 116308642.
Step 8: Xylitol <=> D-Xylulose. Xylitol + NAD+ <=> D-Xylulose + NADH + H+ (R01896, EC 1.1.1.14). Catalysed by L-iditol 2-dehydrogenase: 116290256.
Step 9: D-Xylulose <=> D-Xylulose 5-phosphate. ATP + D-Xylulose <=> ADP + D-Xylulose 5-phosphate (R01639, EC 2.7.1.17). Catalysed by xylulokinase: 116305572.

[Adenine ribonucleotide degradation, AMP => Urate (module M00958, complete in this genome)]
Step 1: AMP <=> IMP. AMP + H2O <=> IMP + Ammonia (R00181, EC 3.5.4.6). Catalysed by AMP deaminase: 116291699.
Step 2: IMP <=> Inosine. IMP + H2O <=> Inosine + Orthophosphate (R01126, EC 3.1.3.5). Catalysed by 5'-nucleotidase: 116288506, 116297906, 116304146, 116304153; 5'-nucleotidase: 116305311.
Step 3: From the substrate of step 1: AMP <=> Adenosine. AMP + H2O <=> Adenosine + Orthophosphate (R00183, EC 3.1.3.5). Catalysed by 5'-nucleotidase: 116288506, 116297906, 116304146, 116304153; 5'-nucleotidase: 116305311.
Step 4: Adenosine <=> Inosine. Adenosine + H2O <=> Inosine + Ammonia (R01560, EC 3.5.4.4). Catalysed by adenosine deaminase: 116293184; purine-nucleoside/S-methyl-5'-thioadenosine phosphorylase / adenosine deaminase: 116287254.
Step 5: Inosine <=> Hypoxanthine. Inosine + Orthophosphate <=> Hypoxanthine + alpha-D-Ribose 1-phosphate (R01863, EC 2.4.2.1). Catalysed by purine-nucleoside phosphorylase: 116289729; purine-nucleoside/S-methyl-5'-thioadenosine phosphorylase / adenosine deaminase: 116287254.
Step 6: Hypoxanthine <=> Xanthine. Hypoxanthine + NAD+ + H2O <=> Xanthine + NADH + H+ (R01768, EC 1.17.1.4). Catalysed by xanthine dehydrogenase/oxidase: 116292241, 116293509, 116298401, 116306789, 116308284. Alternatively: Hypoxanthine + Oxygen + H2O <=> Xanthine + Hydrogen peroxide (R01769, EC 1.17.3.2). Catalysed by xanthine dehydrogenase/oxidase: 116292241, 116293509, 116298401, 116306789, 116308284.
Step 7: Xanthine <=> Urate. Xanthine + NAD+ + H2O <=> Urate + NADH + H+ (R02103, EC 1.17.1.4). Catalysed by xanthine dehydrogenase/oxidase: 116292241, 116293509, 116298401, 116306789, 116308284. Alternatively: Xanthine + H2O + Oxygen <=> Urate + Hydrogen peroxide (R02107, EC 1.17.3.2). Catalysed by xanthine dehydrogenase/oxidase: 116292241, 116293509, 116298401, 116306789, 116308284.

[Deoxyribonucleotide biosynthesis, ADP/GDP/CDP/UDP => dATP/dGTP/dCTP/dUTP (module M00053, complete in this genome)]
Step 1: ADP <=> dADP. dADP + Thioredoxin disulfide + H2O <=> Thioredoxin + ADP (R02017, EC 1.17.4.1). Catalysed by ribonucleoside-diphosphate reductase subunit M1: 116297865; ribonucleoside-diphosphate reductase subunit M2: 116288932.
Step 2: dADP <=> dATP. ATP + dADP <=> ADP + dATP (R01137, EC 2.7.4.6). Catalysed by nucleoside-diphosphate kinase: 116286768, 116288840, 116296968; adenylate/nucleoside-diphosphate kinase: 116308064.
Step 3: New starting compound: GDP <=> dGDP. dGDP + Thioredoxin disulfide + H2O <=> GDP + Thioredoxin (R02019, EC 1.17.4.1). Catalysed by ribonucleoside-diphosphate reductase subunit M1: 116297865; ribonucleoside-diphosphate reductase subunit M2: 116288932.
Step 4: dGDP <=> dGTP. ATP + dGDP <=> ADP + dGTP (R01857, EC 2.7.4.6). Catalysed by nucleoside-diphosphate kinase: 116286768, 116288840, 116296968; adenylate/nucleoside-diphosphate kinase: 116308064.
Step 5: New starting compound: CDP <=> dCDP. dCDP + Thioredoxin disulfide + H2O <=> Thioredoxin + CDP (R02024, EC 1.17.4.1). Catalysed by ribonucleoside-diphosphate reductase subunit M1: 116297865; ribonucleoside-diphosphate reductase subunit M2: 116288932.
Step 6: dCDP <=> dCTP. ATP + dCDP <=> ADP + dCTP (R02326, EC 2.7.4.6). Catalysed by nucleoside-diphosphate kinase: 116286768, 116288840, 116296968; adenylate/nucleoside-diphosphate kinase: 116308064.
Step 7: New starting compound: UDP <=> dUDP. dUDP + Thioredoxin disulfide + H2O <=> Thioredoxin + UDP (R02018, EC 1.17.4.1). Catalysed by ribonucleoside-diphosphate reductase subunit M1: 116297865; ribonucleoside-diphosphate reductase subunit M2: 116288932.
Step 8: dUDP <=> dUTP. ATP + dUDP <=> ADP + dUTP (R02331, EC 2.7.4.6). Catalysed by nucleoside-diphosphate kinase: 116286768, 116288840, 116296968; adenylate/nucleoside-diphosphate kinase: 116308064.

[Heparan sulfate degradation (module M00078, complete in this genome)]
Step 1: Heparan sulfate <=> (GlcA)2 (GlcN)1 (GlcNAc)1 (LIdoA)1 (S)4. Heparan sulfate + H2O <=> Heparan sulfate + G13034 (R07811, EC 3.2.1.166). Catalysed by heparanase: 116296587, 116297207.
Step 2: (GlcA)2 (GlcN)1 (GlcNAc)1 (LIdoA)1 (S)4 <=> (GlcA)2 (GlcN)1 (GlcNAc)1 (LIdoA)1 (S)3. G13034 + H2O <=> G13035 + Sulfate (R07812, EC 3.1.6.13). Catalysed by iduronate 2-sulfatase: 116295503.
Step 3: (GlcA)2 (GlcN)1 (GlcNAc)1 (LIdoA)1 (S)3 <=> (GlcA)2 (GlcN)1 (GlcNAc)1 (S)3. G13035 + H2O <=> G13036 + L-Iduronic acid (R07813, EC 3.2.1.76). Catalysed by L-iduronidase: 116286222.
Step 4: (GlcA)2 (GlcN)1 (GlcNAc)1 (S)3 <=> (GlcA)2 (GlcN)1 (GlcNAc)1 (S)2. G13036 + H2O <=> G13037 + Sulfate (R07814, EC 3.10.1.1). Catalysed by N-sulfoglucosamine sulfohydrolase: 116299135.
Step 5: (GlcA)2 (GlcN)1 (GlcNAc)1 (S)2 <=> (GlcA)2 (GlcNAc)2 (S)2. Acetyl-CoA + G13037 <=> CoA + G13038 (R07815, EC 2.3.1.78). Catalysed by heparan-alpha-glucosaminide N-acetyltransferase: 116288208, 116305528.
Step 6: (GlcA)2 (GlcNAc)2 (S)2 <=> (GlcA)2 (GlcNAc)1 (S)2. G13038 + H2O <=> G13039 + N-Acetyl-D-glucosamine (R07816, EC 3.2.1.50). Catalysed by alpha-N-acetylglucosaminidase: 116304740, 116304741.
Step 7: (GlcA)2 (GlcNAc)1 (S)2 <=> (GlcA)2 (GlcNAc)1 (S)1. Reaction R07817. No gene is listed for this step.
Step 8: (GlcA)2 (GlcNAc)1 (S)1 <=> (GlcA)1 (GlcNAc)1 (S)1. G13040 + H2O <=> G09660 + D-Glucuronate (R07818, EC 3.2.1.31). Catalysed by beta-glucuronidase: 116296131, 116303320.
Step 9: (GlcA)1 (GlcNAc)1 (S)1 <=> (GlcA)1 (GlcNAc)1. G09660 + H2O <=> G02632 + Sulfate (R07819, EC 3.1.6.14). Catalysed by N-acetylglucosamine-6-sulfatase: 116287356.

[Heme biosynthesis, animals and fungi, glycine => heme (module M00868, complete in this genome)]
Step 1: Glycine <=> 5-Aminolevulinate. Succinyl-CoA + Glycine <=> 5-Aminolevulinate + CoA + CO2 (R00830, EC 2.3.1.37). Catalysed by 5-aminolevulinate synthase: 116307294.
Step 2: 5-Aminolevulinate <=> Porphobilinogen. 2 5-Aminolevulinate <=> Porphobilinogen + 2 H2O (R00036, EC 4.2.1.24). Catalysed by porphobilinogen synthase: 116296922.
Step 3: Porphobilinogen <=> Hydroxymethylbilane. 4 Porphobilinogen + H2O <=> Hydroxymethylbilane + 4 Ammonia (R00084, EC 2.5.1.61). Catalysed by hydroxymethylbilane synthase: 116295972.
Step 4: Hydroxymethylbilane <=> Uroporphyrinogen III. Hydroxymethylbilane <=> Uroporphyrinogen III + H2O (R03165, EC 4.2.1.75). Catalysed by uroporphyrinogen-III synthase: 116292501.
Step 5: Uroporphyrinogen III <=> Coproporphyrinogen III. Uroporphyrinogen III <=> Coproporphyrinogen III + 4 CO2 (R03197, EC 4.1.1.37). Catalysed by uroporphyrinogen decarboxylase: 116294833.
Step 6: Coproporphyrinogen III <=> Protoporphyrinogen IX. Coproporphyrinogen III + Oxygen <=> Protoporphyrinogen IX + 2 CO2 + 2 H2O (R03220, EC 1.3.3.3). Catalysed by coproporphyrinogen III oxidase: 116291989.
Step 7: Protoporphyrinogen IX <=> Protoporphyrin. Protoporphyrinogen IX + 3 Oxygen <=> Protoporphyrin + 3 Hydrogen peroxide (R03222, EC 1.3.3.4). Catalysed by protoporphyrinogen/coproporphyrinogen III oxidase: 116289891.
Step 8: Protoporphyrin <=> Heme. Protoporphyrin + Fe2+ <=> Heme + 2 H+ (R00310, EC 4.98.1.1). Catalysed by protoporphyrin/coproporphyrin ferrochelatase: 116304400.

[NAD biosynthesis, tryptophan => quinolinate => NAD (module M00912, complete in this genome)]
Step 1: L-Tryptophan <=> L-Formylkynurenine. L-Tryptophan + Oxygen <=> L-Formylkynurenine (R00678, EC 1.13.11.11, 1.13.11.52). Catalysed by tryptophan 2,3-dioxygenase: 116287221; indoleamine 2,3-dioxygenase: 116304907.
Step 2: L-Formylkynurenine <=> L-Kynurenine. L-Formylkynurenine + H2O <=> Formate + L-Kynurenine (R01959, EC 3.5.1.9). Catalysed by arylformamidase: 116289959.
Step 3: L-Kynurenine <=> 3-Hydroxy-L-kynurenine. L-Kynurenine + Oxygen + NADPH + H+ <=> 3-Hydroxy-L-kynurenine + NADP+ + H2O (R01960, EC 1.14.13.9). Catalysed by kynurenine 3-monooxygenase: 116304775, 116304778.
Step 4: 3-Hydroxy-L-kynurenine <=> 3-Hydroxyanthranilate. 3-Hydroxy-L-kynurenine + H2O <=> 3-Hydroxyanthranilate + L-Alanine (R02668, EC 3.7.1.3). Catalysed by kynureninase: 116286476.
Step 5: 3-Hydroxyanthranilate <=> 2-Amino-3-carboxymuconate semialdehyde. 3-Hydroxyanthranilate + Oxygen <=> 2-Amino-3-carboxymuconate semialdehyde (R02665, EC 1.13.11.6). Catalysed by 3-hydroxyanthranilate 3,4-dioxygenase: 116305843.
Step 6: 2-Amino-3-carboxymuconate semialdehyde <=> Quinolinate. Quinolinate + H2O <=> 2-Amino-3-carboxymuconate semialdehyde (R04293). Non-enzymatic.
Step 7: Quinolinate <=> Nicotinate D-ribonucleotide. Nicotinate D-ribonucleotide + Diphosphate + CO2 <=> Quinolinate + 5-Phospho-alpha-D-ribose 1-diphosphate (R03348, EC 2.4.2.19). Catalysed by nicotinate-nucleotide pyrophosphorylase (carboxylating): 116299127.
Step 8: Nicotinate D-ribonucleotide <=> Deamino-NAD+. ATP + Nicotinate D-ribonucleotide <=> Diphosphate + Deamino-NAD+ (R03005, EC 2.7.7.1, 2.7.7.18). Catalysed by nicotinamide mononucleotide adenylyltransferase: 116287624.
Step 9: Deamino-NAD+ <=> NAD+. ATP + Deamino-NAD+ + L-Glutamine + H2O <=> AMP + Diphosphate + NAD+ + L-Glutamate (R00257, EC 6.3.5.1). Catalysed by NAD+ synthase (glutamine-hydrolysing): 116286502, 116286510.

[Ubiquinone biosynthesis, eukaryotes, 4-hydroxybenzoate + polyprenyl-PP => ubiquinone (module M00128, complete in this genome)]
Step 1: 4-Hydroxybenzoate + all-trans-Polyprenyl diphosphate <=> 4-Hydroxy-3-polyprenylbenzoate. all-trans-Polyprenyl diphosphate + 4-Hydroxybenzoate <=> 4-Hydroxy-3-polyprenylbenzoate + Diphosphate (R05000, EC 2.5.1.39). Catalysed by 4-hydroxybenzoate polyprenyltransferase: 116287334.
Step 2: 4-Hydroxy-3-polyprenylbenzoate <=> 3,4-Dihydroxy-5-polyprenylbenzoate. 4-Hydroxy-3-polyprenylbenzoate + 2 Reduced [2Fe-2S] ferredoxin + Oxygen + 2 H+ <=> 3,4-Dihydroxy-5-polyprenylbenzoate + 2 Oxidized [2Fe-2S] ferredoxin + H2O (R08770, EC 1.14.15.45). Catalysed by 4-hydroxy-3-polyprenylbenzoate 5-hydroxylase / 2-methoxy-6-polyprenylphenol 4-hydroxylase: 116287572.
Step 3: 3,4-Dihydroxy-5-polyprenylbenzoate <=> 3-Methoxy-4-hydroxy-5-polyprenylbenzoate. 3,4-Dihydroxy-5-polyprenylbenzoate + S-Adenosyl-L-methionine <=> 3-Methoxy-4-hydroxy-5-polyprenylbenzoate + S-Adenosyl-L-homocysteine (R08771, EC 2.1.1.114). Catalysed by polyprenyldihydroxybenzoate methyltransferase / 3-demethylubiquinol 3-O-methyltransferase: 116302338.
Step 4: 3-Methoxy-4-hydroxy-5-polyprenylbenzoate <=> 2-Polyprenyl-6-methoxyphenol. 3-Methoxy-4-hydroxy-5-polyprenylbenzoate <=> 2-Polyprenyl-6-methoxyphenol + CO2 (R08772, EC 4.1.1.130). Catalysed by 4-hydroxy-3-methoxy-5-polyprenylbenzoate decarboxylase: 116289216.
Step 5: 2-Polyprenyl-6-methoxyphenol <=> 2-Methoxy-6-all-trans-polyprenyl-1,4-benzoquinol. 2-Polyprenyl-6-methoxyphenol + 2 Reduced [2Fe-2S] ferredoxin + Oxygen + 2 H+ <=> 2-Methoxy-6-all-trans-polyprenyl-1,4-benzoquinol + 2 Oxidized [2Fe-2S] ferredoxin + H2O (R13426, EC 1.14.15.46). Catalysed by 4-hydroxy-3-polyprenylbenzoate 5-hydroxylase / 2-methoxy-6-polyprenylphenol 4-hydroxylase: 116287572.
Step 6: 2-Methoxy-6-all-trans-polyprenyl-1,4-benzoquinol <=> 5-Methoxy-2-methyl-3-(all-trans-polyprenyl)benzene-1,4-diol. S-Adenosyl-L-methionine + 2-Methoxy-6-all-trans-polyprenyl-1,4-benzoquinol <=> S-Adenosyl-L-homocysteine + 5-Methoxy-2-methyl-3-(all-trans-polyprenyl)benzene-1,4-diol (R09737, EC 2.1.1.201). Catalysed by 2-methoxy-6-polyprenyl-1,4-benzoquinol methylase: 116287879.
Step 7: 5-Methoxy-2-methyl-3-(all-trans-polyprenyl)benzene-1,4-diol => 2-Polyprenyl-3-methyl-6-methoxy-1,4-benzoquinone. Reaction R13456. No gene is listed for this step.
Step 8: 2-Polyprenyl-3-methyl-6-methoxy-1,4-benzoquinone <=> 2-Polyprenyl-3-methyl-5-hydroxy-6-methoxy-1,4-benzoquinone. 2-Polyprenyl-3-methyl-6-methoxy-1,4-benzoquinone + NADH + Oxygen <=> 2-Polyprenyl-3-methyl-5-hydroxy-6-methoxy-1,4-benzoquinone + NAD+ + H2O (R13408, EC 1.14.13.253). Catalysed by 3-demethoxyubiquinone 3-hydroxylase (NADH): 116302180.
Step 9: 2-Polyprenyl-3-methyl-5-hydroxy-6-methoxy-1,4-benzoquinone <=> Ubiquinone. 2-Polyprenyl-3-methyl-5-hydroxy-6-methoxy-1,4-benzoquinone + S-Adenosyl-L-methionine <=> Ubiquinone + S-Adenosyl-L-homocysteine (R08781, EC 2.1.1.64). Catalysed by polyprenyldihydroxybenzoate methyltransferase / 3-demethylubiquinol 3-O-methyltransferase: 116302338.

[Ascorbate biosynthesis, animals, glucose-1P => ascorbate (module M00129, complete in this genome)]
Step 1: D-Glucose 1-phosphate <=> UDP-glucose. UTP + D-Glucose 1-phosphate <=> Diphosphate + UDP-glucose (R00289, EC 2.7.7.9). Catalysed by UTP--glucose-1-phosphate uridylyltransferase: 116294383.
Step 2: UDP-glucose <=> UDP-glucuronate. Reaction R00286 (116305250), as in step 1 of module M00014.
Step 3: UDP-glucuronate <=> beta-D-Glucuronoside. Reaction R01383 (116290602, 116291417, 116295243, 116295245, 116297234, 116297237), as in step 2 of module M00014.
Step 4: beta-D-Glucuronoside <=> D-Glucuronate. Reaction R01478 (116296131, 116303320), as in step 3 of module M00014.
Step 5: D-Glucuronate <=> L-Gulonate. Reaction R01481 (116290956), as in step 4 of module M00014.
Step 6: L-Gulonate <=> L-Gulono-1,4-lactone. L-Gulono-1,4-lactone + H2O <=> L-Gulonate (R02933, EC 3.1.1.17). Catalysed by gluconolactonase: 116305992.
Step 7: L-Gulono-1,4-lactone => Ascorbate. L-Gulono-1,4-lactone + Oxygen <=> L-xylo-Hexulonolactone + Hydrogen peroxide (R03184, EC 1.1.3.8). Catalysed by L-gulonolactone oxidase: 116306443. Then: Ascorbate <=> L-xylo-Hexulonolactone (R00647). Non-enzymatic. Alternatively: L-Gulono-1,4-lactone + Oxygen <=> Ascorbate + Hydrogen peroxide (R10053, EC 1.1.3.8). Catalysed by L-gulonolactone oxidase: 116306443.

[Tryptophan metabolism, tryptophan => kynurenine => 2-aminomuconate (module M00038, complete in this genome)]
Step 1: L-Tryptophan <=> L-Formylkynurenine. Reaction R00678 (116287221, 116304907), as in step 1 of module M00912.
Step 2: L-Formylkynurenine <=> L-Kynurenine. Reaction R01959 (116289959), as in step 2 of module M00912.
Step 3: L-Kynurenine <=> 3-Hydroxy-L-kynurenine. Reaction R01960 (116304775, 116304778), as in step 3 of module M00912.
Step 4: 3-Hydroxy-L-kynurenine <=> 3-Hydroxyanthranilate. Reaction R02668 (116286476), as in step 4 of module M00912.
Step 5: 3-Hydroxyanthranilate <=> 2-Amino-3-carboxymuconate semialdehyde. Reaction R02665 (116305843), as in step 5 of module M00912.
Step 6: 2-Amino-3-carboxymuconate semialdehyde <=> 2-Aminomuconate semialdehyde. 2-Amino-3-carboxymuconate semialdehyde <=> 2-Aminomuconate semialdehyde + CO2 (R04323, EC 4.1.1.45). Catalysed by aminocarboxymuconate-semialdehyde decarboxylase: 116298368.
Step 7: 2-Aminomuconate semialdehyde <=> 2-Aminomuconate. 2-Aminomuconate semialdehyde + NAD+ + H2O <=> 2-Aminomuconate + H+ + NADH (R03889, EC 1.2.1.32). Catalysed by aminomuconate-semialdehyde dehydrogenase: 116300270.

[C5 isoprenoid biosynthesis, mevalonate pathway (module M00095, complete in this genome)]
Step 1: Acetyl-CoA <=> Acetoacetyl-CoA. Reaction R00238 (116302882, 116304251, 116307168, 116287320), as in step 28 of module M00087.
Step 2: Acetoacetyl-CoA + Acetyl-CoA <=> (S)-3-Hydroxy-3-methylglutaryl-CoA. (S)-3-Hydroxy-3-methylglutaryl-CoA + CoA <=> Acetyl-CoA + H2O + Acetoacetyl-CoA (R01978, EC 2.3.3.10). Catalysed by hydroxymethylglutaryl-CoA synthase: 116288857.
Step 3: (S)-3-Hydroxy-3-methylglutaryl-CoA <=> (R)-Mevalonate. (R)-Mevalonate + CoA + 2 NADP+ <=> (S)-3-Hydroxy-3-methylglutaryl-CoA + 2 NADPH + 2 H+ (R02082, EC 1.1.1.34). Catalysed by hydroxymethylglutaryl-CoA reductase (NADPH): 116294624.
Step 4: (R)-Mevalonate <=> (R)-5-Phosphomevalonate. ATP + (R)-Mevalonate <=> ADP + (R)-5-Phosphomevalonate (R02245, EC 2.7.1.36). Catalysed by mevalonate kinase: 116308291.
Step 5: (R)-5-Phosphomevalonate <=> (R)-5-Diphosphomevalonate. ATP + (R)-5-Phosphomevalonate <=> ADP + (R)-5-Diphosphomevalonate (R03245, EC 2.7.4.2). Catalysed by phosphomevalonate kinase: 116306264.
Step 6: (R)-5-Diphosphomevalonate <=> Isopentenyl diphosphate. ATP + (R)-5-Diphosphomevalonate <=> ADP + Orthophosphate + Isopentenyl diphosphate + CO2 (R01121, EC 4.1.1.33). Catalysed by diphosphomevalonate decarboxylase: 116292744.
Step 7: Isopentenyl diphosphate <=> Dimethylallyl diphosphate (R01123, EC 5.3.3.2). Catalysed by isopentenyl-diphosphate Delta-isomerase: 116302803.

[Pyrimidine degradation, uracil => beta-alanine, thymine => 3-aminoisobutanoate (module M00046, complete in this genome)]
Step 1: Uracil <=> 5,6-Dihydrouracil. 5,6-Dihydrouracil + NADP+ <=> Uracil + NADPH + H+ (R00978, EC 1.3.1.2). Catalysed by dihydropyrimidine dehydrogenase (NADP+): 116293513.
Step 2: 5,6-Dihydrouracil <=> 3-Ureidopropionate. 5,6-Dihydrouracil + H2O <=> 3-Ureidopropionate (R02269, EC 3.5.2.2). Catalysed by dihydropyrimidinase: 116307765.
Step 3: 3-Ureidopropionate <=> beta-Alanine. 3-Ureidopropionate + H2O <=> beta-Alanine + CO2 + Ammonia (R00905, EC 3.5.1.6). Catalysed by beta-ureidopropionase: 116289666.
Step 4: New starting compound: Thymine <=> (R)-5,6-Dihydrothymine. (R)-5,6-Dihydrothymine + NADP+ <=> Thymine + NADPH + H+ (R01415, EC 1.3.1.2). Catalysed by dihydropyrimidine dehydrogenase (NADP+): 116293513.
Step 5: (R)-5,6-Dihydrothymine <=> (R)-3-Ureidoisobutyrate. (R)-5,6-Dihydrothymine + H2O <=> (R)-3-Ureidoisobutyrate (R03055, EC 3.5.2.2). Catalysed by dihydropyrimidinase: 116307765.
Step 6: (R)-3-Ureidoisobutyrate <=> (R)-3-Amino-2-methylpropanoate. (R)-3-Ureidoisobutyrate + H2O <=> (R)-3-Amino-2-methylpropanoate + CO2 + Ammonia (R04666, EC 3.5.1.6). Catalysed by beta-ureidopropionase: 116289666.

[Tetrahydrobiopterin biosynthesis, GTP => BH4 (module M00842, complete in this genome)]
Step 1: GTP <=> Formamidopyrimidine nucleoside triphosphate. GTP + H2O <=> Formamidopyrimidine nucleoside triphosphate (R00428, EC 3.5.4.16). Catalysed by GTP cyclohydrolase IA: 116287705.
Step 2: Formamidopyrimidine nucleoside triphosphate <=> 2,5-Diaminopyrimidine nucleoside triphosphate. Formamidopyrimidine nucleoside triphosphate + H2O <=> 2,5-Diaminopyrimidine nucleoside triphosphate + Formate (R05046, EC 3.5.4.16). Catalysed by GTP cyclohydrolase IA: 116287705.
Step 3: 2,5-Diaminopyrimidine nucleoside triphosphate <=> 2,5-Diamino-6-(5'-triphosphoryl-3',4'-trihydroxy-2'-oxopentyl)-amino-4-oxopyrimidine (R05048, EC 3.5.4.16). Catalysed by GTP cyclohydrolase IA: 116287705.
Step 4: 2,5-Diamino-6-(5'-triphosphoryl-3',4'-trihydroxy-2'-oxopentyl)-amino-4-oxopyrimidine <=> 7,8-Dihydroneopterin 3'-triphosphate. 7,8-Dihydroneopterin 3'-triphosphate + H2O <=> 2,5-Diamino-6-(5'-triphosphoryl-3',4'-trihydroxy-2'-oxopentyl)-amino-4-oxopyrimidine (R04639, EC 3.5.4.16). Catalysed by GTP cyclohydrolase IA: 116287705.
Step 5: 7,8-Dihydroneopterin 3'-triphosphate <=> 6-Pyruvoyltetrahydropterin. 7,8-Dihydroneopterin 3'-triphosphate <=> 6-Pyruvoyltetrahydropterin + Triphosphate (R04286, EC 4.2.3.12). Catalysed by 6-pyruvoyltetrahydropterin/6-carboxytetrahydropterin synthase: 116308994.
Step 6: 6-Pyruvoyltetrahydropterin <=> Tetrahydrobiopterin. Tetrahydrobiopterin + 2 NADP+ <=> 6-Pyruvoyltetrahydropterin + 2 NADPH + 2 H+ (R08208, EC 1.1.1.153). Catalysed by sepiapterin reductase: 116287122.

[Pyrimidine deoxyribonucleotide biosynthesis, UDP => dTTP (module M00938, complete in this genome)]
Step 1: UDP <=> dUDP. Reaction R02018 (116297865, 116288932), as in step 7 of module M00053.
Step 2: dUDP <=> dUTP. Reaction R02331 (116286768, 116288840, 116296968, 116308064), as in step 8 of module M00053.
Step 3: dUTP <=> dUMP. dUTP + H2O <=> dUMP + Diphosphate (R02100, EC 3.6.1.23). Catalysed by dUTP diphosphatase: 116296262.
Step 4: dUMP <=> dTMP. dUMP + 5,10-Methylenetetrahydrofolate <=> Dihydrofolate + dTMP (R02101, EC 2.1.1.45). Catalysed by thymidylate synthase: 116294180.
Step 5: dTMP <=> dTDP. ATP + dTMP <=> ADP + dTDP (R02094, EC 2.7.4.9). Catalysed by dTMP kinase: 116291695.
Step 6: dTDP <=> dTTP. ATP + dTDP <=> ADP + dTTP (R02093, EC 2.7.4.6). Catalysed by nucleoside-diphosphate kinase: 116286768, 116288840, 116296968; adenylate/nucleoside-diphosphate kinase: 116308064.

[Urea cycle (module M00029, complete in this genome)]
Step 1: Ammonia <=> Carbamoyl phosphate. 2 ATP + Ammonia + CO2 + H2O <=> 2 ADP + Orthophosphate + Carbamoyl phosphate (R00149, EC 6.3.4.16). Catalysed by carbamoyl-phosphate synthase (ammonia): 116288266.
Step 2: Carbamoyl phosphate + L-Ornithine <=> L-Citrulline. Carbamoyl phosphate + L-Ornithine <=> Orthophosphate + L-Citrulline (R01398, EC 2.1.3.3). Catalysed by ornithine carbamoyltransferase: 116304249.
Step 3: L-Citrulline + L-Aspartate <=> N-(L-Arginino)succinate. ATP + L-Citrulline + L-Aspartate <=> AMP + Diphosphate + N-(L-Arginino)succinate (R01954, EC 6.3.4.5). Catalysed by argininosuccinate synthase: 116307086.
Step 4: N-(L-Arginino)succinate <=> L-Arginine + Fumarate. N-(L-Arginino)succinate <=> Fumarate + L-Arginine (R01086, EC 4.3.2.1). Catalysed by argininosuccinate lyase: 116299954.
Step 5: L-Arginine <=> L-Ornithine + Urea. L-Arginine + H2O <=> L-Ornithine + Urea (R00551, EC 3.5.3.1). Catalysed by arginase: 116306360.

[Pyrimidine ribonucleotide biosynthesis, UMP => UDP/UTP,CDP/CTP (module M00052, complete in this genome)]
Step 1: UMP <=> UDP. ATP + UMP <=> ADP + UDP (R00158, EC 2.7.4.14). Catalysed by UMP-CMP kinase: 116299753.
Step 2: UDP <=> UTP. ATP + UDP <=> ADP + UTP (R00156, EC 2.7.4.6). Catalysed by nucleoside-diphosphate kinase: 116286768, 116288840, 116296968; adenylate/nucleoside-diphosphate kinase: 116308064.
Step 3: UTP <=> CTP. ATP + UTP + Ammonia <=> ADP + Orthophosphate + CTP (R00571, EC 6.3.4.2). Catalysed by CTP synthase: 116308857. Alternatively: ATP + UTP + L-Glutamine + H2O <=> ADP + Orthophosphate + CTP + L-Glutamate (R00573, EC 6.3.4.2). Catalysed by CTP synthase: 116308857.
Step 4: CTP <=> CDP. ATP + CDP <=> ADP + CTP (R00570, EC 2.7.4.6). Catalysed by nucleoside-diphosphate kinase: 116286768, 116288840, 116296968; adenylate/nucleoside-diphosphate kinase: 116308064.

[Sphingosine biosynthesis (module M00099, complete in this genome)]
Step 1: Palmitoyl-CoA <=> 3-Dehydrosphinganine. Palmitoyl-CoA + L-Serine <=> 3-Dehydrosphinganine + CoA + CO2 (R01281, EC 2.3.1.50). Catalysed by serine palmitoyltransferase: 116294832, 116296392.
Step 2: 3-Dehydrosphinganine <=> Sphinganine. Sphinganine + NADP+ <=> 3-Dehydrosphinganine + NADPH + H+ (R02978, EC 1.1.1.102). Catalysed by 3-dehydrosphinganine reductase: 116298553.
Step 3: Sphinganine <=> Dihydroceramide. Acyl-CoA + Sphinganine <=> CoA + Dihydroceramide (R06517, EC 2.3.1.291, 2.3.1.299). Catalysed by sphingoid base N-stearoyltransferase: 116300026; sphingoid base N-palmitoyltransferase: 116291181, 116302865.
Step 4: Dihydroceramide <=> N-Acylsphingosine. Dihydroceramide + 2 Ferrocytochrome b5 + Oxygen + 2 H+ <=> N-Acylsphingosine + 2 Ferricytochrome b5 + 2 H2O (R06519, EC 1.14.19.17). Catalysed by sphingolipid 4-desaturase/C4-monooxygenase: 116300858.
Step 5: N-Acylsphingosine <=> Sphingosine. N-Acylsphingosine + H2O <=> Fatty acid + Sphingosine (R01494, EC 3.5.1.23). Catalysed by alkaline ceramidase: 116304857; acid ceramidase: 116286612.

[N-glycan precursor trimming (module M00073, complete in this genome)]
Step 1: (Glc)3 (GlcNAc)2 (Man)9 (Asn)1 <=> (Glc)2 (GlcNAc)2 (Man)9 (Asn)1. H2O + G00009 <=> beta-D-Glucose + G00171 (R05979, EC 3.2.1.106). Catalysed by mannosyl-oligosaccharide glucosidase: 116301958.
Step 2: (Glc)2 (GlcNAc)2 (Man)9 (Asn)1 <=> (Glc)1 (GlcNAc)2 (Man)9 (Asn)1. H2O + G00171 <=> D-Glucose + G00010 (R05980, EC 3.2.1.207). Catalysed by mannosyl-oligosaccharide alpha-1,3-glucosidase: 116288965.
